Amino sugar and nucleotide sugar metabolism in Lactobacillus sp. UBA5800
Subsystem of Lactobacillus sp. UBA5800 (Tjmoutinho/Lactobacillus), a genome-scale metabolic model of Lactobacillus sp. UBA5800. It holds 12 reactions and 9 genes.
The model file names no subsystems; reactions are grouped by the subsystem or pathway that their identifiers have in BiGG, VMH, KEGG or MetaCyc, so a group may be only a fragment of its pathway.

reaction | equation | compartment | EC | gene rule | PMID
CDP-3,6-dideoxy-D-glucose 2-epimerase | CDPparatose <=> CDPtyvelose | cytosol | 5.1.3.10 | 1946727_._3_._peg_._83 | -
N-Acetyl-D-glucosamine-6-phosphate amidohydrolase | H2O + N-Acetyl-D-glucosamine 6-phosphate <=> Acetate + D-Glucosamine phosphate | cytosol | 3.5.1.25 | 1946727_._3_._peg_._169 | -
D-glucosamine-6-phosphate aminohydrolase (ketol isomerizing) | H2O + D-Glucosamine phosphate => NH3 + D-fructose-6-phosphate | cytosol | 3.5.99.6 | 1946727_._3_._peg_._970 | -
D-Glucosamine 1-phosphate 1,6-phosphomutase | D-Glucosamine1-phosphate <=> D-Glucosamine phosphate | cytosol | 5.4.2.10 | 1946727_._3_._peg_._476 | -
UDP-N-acetylmuramate:NADP+ oxidoreductase | NADP + UDP-MurNAc <=> NADPH + H+ + UDP-N-acetylglucosamine enolpyruvate | cytosol | 1.1.1.158, 1.3.1.98 | 1946727_._3_._peg_._3 | -
Phosphoenolpyruvate:UDP-N-acetyl-D-glucosamine 1-carboxyvinyl-transferase | UDP-N-acetylglucosamine + Phosphoenolpyruvate <=> Phosphate + UDP-N-acetylglucosamine enolpyruvate | cytosol | 2.5.1.7 | 1946727_._3_._peg_._1046 | -
Acetyl-CoA:D-glucosamine-1-phosphate N-acetyltransferase | Acetyl-CoA + D-Glucosamine1-phosphate => CoA + H+ + N-Acetyl-D-glucosamine1-phosphate | cytosol | 2.3.1.157 | 1946727_._3_._peg_._1039 and 1946727_._3_._peg_._1039 | -
UTP:N-acetyl-alpha-D-glucosamine-1-phosphate uridylyltransferase | UTP + N-Acetyl-D-glucosamine1-phosphate <=> PPi + UDP-N-acetylglucosamine | cytosol | 2.7.7.23 | 1946727_._3_._peg_._1039 and 1946727_._3_._peg_._1039 | -
UDP-N-acetyl-D-glucosamine 2-epimerase | H2O + UDP-N-acetylglucosamine => UDP + N-Acetyl-D-mannosamine | cytosol | 3.2.1.183, 5.1.3.14 | 1946727_._3_._peg_._83 | -
UDP-N-acetyl-D-glucosamine 4-epimerase | UDP-N-acetylglucosamine <=> UDP-N-acetyl-D-galactosamine | cytosol | 5.1.3.2, 5.1.3.7 | 1946727_._3_._peg_._1203 | -
UDP-N-acetyl-D-glucosamine 2-epimerase | UDP-N-acetylglucosamine <=> UDP-N-acetyl-D-mannosamine | cytosol | 5.1.3.14 | 1946727_._3_._peg_._83 | -
ATP:D-galacturonate 1-phosphotransferase | ATP + D-Galacturonate <=> ADP + H+ + D-Galacturonate 1-phosphate | cytosol | 2.7.1.44 | 1946727_._3_._peg_._107 | -

Genes: 1946727_._3_._peg_._83, 1946727_._3_._peg_._1203, 1946727_._3_._peg_._169, 1946727_._3_._peg_._970, 1946727_._3_._peg_._3, 1946727_._3_._peg_._1046, 1946727_._3_._peg_._1039, 1946727_._3_._peg_._107, 1946727_._3_._peg_._476